One subsystem of 1496.2546.PATRIC.KEGGprot.bhi (csbl/cdifficile_diet_interactions), a genome-scale metabolic model of an organism or community that the file does not name: 3 reactions and 6 genes.
The model file names no subsystems; reactions are grouped by the subsystem or pathway that their identifiers have in BiGG, VMH, KEGG or MetaCyc, so a group may be only a fragment of its pathway.
Identifiers like cth:Cthe_2697 are KEGG genes, often of other species, which seem to stand in for this genome's matching genes.

- L-Alanine ⇌ D-Alanine in the cytosol. ALAR (EC 5.1.1.1), encoded by cth:Cthe_2697 or cdf:CD630_34630.
- D-Alanine + (Ribitol phosphate)n + ATP ⇌ O-D-Alanyl-poly(ribitol phosphate) + PPi + AMP + H+ in the cytosol. D-Alanine:poly(ribitol phosphate) ligase (AMP-forming) (EC 6.1.1.13), encoded by cdc:CD196_2695 or cdc:CD196_2697.
- ATP + 2 D-Alanine → ADP + Phosphate + H+ + Ala-Ala in the cytosol. ALAALAr (EC 6.3.2.4), encoded by mmn:midi_01206 or cdf:CD630_14080.

Genes: cdc:CD196_2695, cdc:CD196_2697, cth:Cthe_2697, cdf:CD630_34630, mmn:midi_01206, cdf:CD630_14080

Subsystem: D-Alanine metabolism